# Cardiolipin Biosynthesis CL(16:0/i-18:0/19:0/i-21:0) (SMP0283260)

Organism: Mus musculus
Category: Metabolite Pathway / Metabolic

## Summary
Cardiolipin (CL) is an important component of the inner mitochondrial membrane where it constitutes about 20% of the total lipid composition. It is essential for the optimal function of numerous enzymes that are involved in mitochondrial energy metabolism (Wikipedia). Cardiolipin biosynthesis occurs mainly in the mitochondria, but there also exists an alternative synthesis route for CDP-diacylglycerol that takes place in the endoplasmic reticulum. This second route may supplement this pathway. All membrane-localized enzymes are coloured dark green in the image. First, dihydroxyacetone phosphate (or glycerone phosphate) from glycolysis is used by the cytosolic enzyme glycerol-3-phosphate dehydrogenase [NAD(+)] to synthesize sn-glycerol 3-phosphate. Second, the mitochondrial outer membrane enzyme glycerol-3-phosphate acyltransferase esterifies an acyl-group to the sn-1 position of sn-glycerol 3-phosphate to form 1-acyl-sn-glycerol 3-phosphate (lysophosphatidic acid or LPA). Third, the enzyme 1-acyl-sn-glycerol-3-phosphate acyltransferase converts LPA into phosphatidic acid (PA or 1,2-diacyl-sn-glycerol 3-phosphate) by esterifying an acyl-group to the sn-2 position of the glycerol backbone. PA is then transferred to the inner mitochondrial membrane to continue cardiolipin synthesis. Fourth, magnesium-dependent phosphatidate cytidylyltransferase catalyzes the conversion of PA into CDP-diacylglycerol. Fifth, CDP-diacylglycerol--glycerol-3-phosphate 3-phosphatidyltransferase synthesizes phosphatidylglycerophosphate (PGP). Sixth, phosphatidylglycerophosphatase and protein-tyrosine phosphatase dephosphorylates PGP to form phosphatidylglycerol (PG). Last, cardiolipin synthase catalyzes the synthesis of cardiolipin by transferring a phosphatidyl group from a second CDP-diacylglycerol to PG. It requires a divalent metal cation cofactor.

## References
PMID 3027100, PMID 3755721, PMID 3015943, PMID 1721057, PMID 16682971, PMID 16141072